Cardiolipin Biosynthesis CL(14:1(11Z)/14:1(9Z)/16:1(9Z)/26:1(9Z)) (SMP0008763, PW009621)

Organism: Saccharomyces cerevisiae
Category: Metabolite Pathway / Metabolic

Reactions:
1. Hydrogen Ion + Glycerone phosphate + NADPH => NADP + Glycerol 3-phosphate
2. (2E)-Hexadecenoyl-CoA + Glycerol 3-phosphate => Coenzyme A + 1-palmitoylglycerol 3-phosphate; catalysed by Glycerol-3-phosphate O-acyltransferase (GPT2, SCT1)
3. Palmityl-CoA + 1-palmitoylglycerol 3-phosphate => Coenzyme A + PA(14:1(11Z)/14:1(9Z)); catalysed by oleoyl-CoA: lysophosphatidate acyltransferase (LOA1, ALE1, TGL4, SLC1, TGL5)
4. Transport: PA(14:1(11Z)/14:1(9Z)) [Mitochondrial Outer Membrane] => PA(14:1(11Z)/14:1(9Z)) [Inner Membrane]; transporter: Ups1/Mdm35p heterodimer (UPS1, MDM35)
5. Transport: PA(14:1(11Z)/14:1(9Z)) [Endoplasmic Reticulum] => PA(14:1(11Z)/14:1(9Z)) [Mitochondrial Outer Membrane]; transporter: ERMES COMPLEX (MMM1, MDM12, MDM10, MDM34)
6. PA(14:1(11Z)/14:1(9Z)) + Cytidine triphosphate + Hydrogen Ion => CDP-DG(14:1(11Z)/14:1(9Z)) + Pyrophosphate; catalysed by Phosphatidate cytidylyltransferase (CDS1, TAM41); EC 2.7.7.41
7. CDP-DG(14:1(11Z)/14:1(9Z)) + Glycerol 3-phosphate => Cytidine monophosphate + PGP(16:0/16:0) + Hydrogen Ion; catalysed by CDP-diacylglycerol--glycerol-3-phosphate 3-phosphatidyltransferase (PGS1); EC 2.7.8.5
8. Water + PGP(16:0/16:0) => PG(16:0/16:0) + Phosphate; catalysed by Phosphatidylglycerophosphatase GEP4, mitochondrial (GEP4); EC 3.1.3.27
9. PG(16:0/16:0) + CDP-DG(16:1(9Z)/26:1(9Z)) => Cytidine monophosphate + CL(14:1(11Z)/14:1(9Z)/16:1(9Z)/26:1(9Z)) + Hydrogen Ion; catalysed by Cardiolipin synthase (CMP-forming) (CRD1); EC 2.7.8.41
10. CL(14:1(11Z)/14:1(9Z)/16:1(9Z)/26:1(9Z)) => CL(14:1(11Z)/14:1(9Z)/16:1(9Z)/26:1(9Z)) (the change is not specified)
11. CL(14:1(11Z)/14:1(9Z)/16:1(9Z)/26:1(9Z)) => 1-MLCL(0:0/16:0/16:0/16:0); catalysed by lipase Cldp1 (CENPK1137D_3078)
12. 1-MLCL(0:0/16:0/16:0/16:0) => 2-MLCL(16:0/16:0/16:0/0:0)
13. 2-MLCL(16:0/16:0/16:0/0:0) => 2-MLCL(16:0/16:0/16:0/0:0) (the change is not specified)
14. 2-MLCL(16:0/16:0/16:0/0:0) => CL(14:1(11Z)/14:1(9Z)/16:1(9Z)/26:1(9Z)); catalysed by transacylase Taz1p (CENPK1137D_1833)

Proteins:
Glycerol-3-phosphate O-acyltransferase 2 (GPT2, P36148); Glycerol-3-phosphate O-acyltransferase 1 (SCT1, P32784); acyl-CoA:lyso-phospholipid acyltransferase (ALE1, Q08548); Probable 1-acyl-sn-glycerol-3-phosphate acyltransferase (SLC1, P33333); Lipase 4 (TGL4, P36165); Lysophosphatidic acid:oleoyl-CoA acyltransferase 1 (LOA1, Q06508); Lipase 5 (TGL5, Q12043); CDP-diacylglycerol--glycerol-3-phosphate 3-phosphatidyltransferase (PGS1, P25578); Phosphatidate cytidylyltransferase, mitochondrial (TAM41, P53230); Phosphatidylglycerophosphatase GEP4, mitochondrial (GEP4, P38812); Protein UPS1, mitochondrial (UPS1, Q05776); Mitochondrial distribution and morphology protein 34 (MDM34, P53083); Phosphatidate cytidylyltransferase (CDS1, P38221); Mitochondrial distribution and morphology protein 35 (MDM35, O60200); Maintenance of mitochondrial morphology protein 1 (MMM1, P41800); Mitochondrial distribution and morphology protein 10 (MDM10, P18409); Mitochondrial distribution and morphology protein 12 (MDM12, Q92328); Cardiolipin synthase (CMP-forming) (CRD1, Q07560); lipase Cldp1 (CENPK1137D_3078, N1P9W4); transacylase Taz1p (CENPK1137D_1833, N1NWI7)

Metabolites:
(2E)-Hexadecenoyl-CoA; 1-MLCL(0:0/16:0/16:0/16:0); 1-palmitoylglycerol 3-phosphate; 2-MLCL(16:0/16:0/16:0/0:0); CDP-DG(14:1(11Z)/14:1(9Z)); CDP-DG(16:1(9Z)/26:1(9Z)); CL(14:1(11Z)/14:1(9Z)/16:1(9Z)/26:1(9Z)); Coenzyme A; Cytidine monophosphate; Cytidine triphosphate; Glycerol 3-phosphate; Glycerone phosphate; Hydrogen Ion; NADP; NADPH; PA(14:1(11Z)/14:1(9Z)); PG(16:0/16:0); PGP(16:0/16:0); Palmityl-CoA; Phosphate; Pyrophosphate; Water

Summary:
The biosynthesis of cardiolipin (CL) begins in the endoplasmic reticulum. Glycerone phosphate interacts with an NADPH resulting in the release of NADP and glycerol 3-phosphate. Glycerol 3-phosphate reacts with glycerol-3-phosphate O-acyltransferase resulting in the release of 1-acyl-sn-glycerol 3-phosphate (lysophosphatidic acid or LysoPA). The resulting compound reacts with an acyl-CoA via lysophosphatidate acyltransferase, resulting in the release of a phosphatidic acid (PA or 1,2-diacyl-sn-glycerol 3-phosphate). Phosphatidic acid is transported to the mitochondrial outer membrane. Once in, it gets transported into the mitochondrial inner membrane. The phosphatidic acid reacts with cytidine triphosphate through a phosphatidate cytidyltransferase resulting in the release of a CDP-diacylglycerol (CDP-DG). The resulting compound reacts with a glycerol 3-phosphate through a CDP-diacylglycerol-glycerol-3-phosphate 3-phosphatidyltransferase resulting in the release of cytidine monophosphate and phosphatidylglycerophosphate (PGP). PGP reacts with phosphatidylglycerophosphatase GEP4 resulting in the release of phosphatidylglycerol (PG). PG reacts with a CDP-DG through a cardiolipin synthase resulting in the release of CL and cytidine monophosphate. Cardiolipin remodelling begins with the removal of an acyl chain to form 1-monolysocardiolipin (1-MLCL) via the lipase Cld1p. This is followed by the enzyme Taz1p transferring an acyl chain from a phospholipid (e.g. phosphatidylcholine) to reform cardiolipin.

References:
PMID 8196651, PMID 7961476, PMID 15210723, PMID 7476212, PMID 8789261, PMID 9169874, PMID 11544256, PMID 8196765, PMID 24374639, PMID 7608137, PMID 1332308, PMID 8972579, PMID 8203164